Cardiolipin Biosynthesis CL(10:0/10:0/i-21:0/24:0) (PW177547)

Organism: Homo sapiens
Category: Metabolic

Summary:
Cardiolipin (CL) is an important component of the inner mitochondrial membrane where it constitutes about 20% of the total lipid composition. It is essential for the optimal function of numerous enzymes that are involved in mitochondrial energy metabolism (Wikipedia). Cardiolipin biosynthesis occurs mainly in the mitochondria, but there also exists an alternative synthesis route for CDP-diacylglycerol that takes place in the endoplasmic reticulum. This second route may supplement this pathway. All membrane-localized enzymes are coloured dark green in the image. First, dihydroxyacetone phosphate (or glycerone phosphate) from glycolysis is used by the cytosolic enzyme glycerol-3-phosphate dehydrogenase [NAD(+)] to synthesize sn-glycerol 3-phosphate. Second, the mitochondrial outer membrane enzyme glycerol-3-phosphate acyltransferase esterifies an acyl-group to the sn-1 position of sn-glycerol 3-phosphate to form 1-acyl-sn-glycerol 3-phosphate (lysophosphatidic acid or LPA). Third, the enzyme 1-acyl-sn-glycerol-3-phosphate acyltransferase converts LPA into phosphatidic acid (PA or 1,2-diacyl-sn-glycerol 3-phosphate) by esterifying an acyl-group to the sn-2 position of the glycerol backbone. PA is then transferred to the inner mitochondrial membrane to continue cardiolipin synthesis. Fourth, magnesium-dependent phosphatidate cytidylyltransferase catalyzes the conversion of PA into CDP-diacylglycerol. Fifth, CDP-diacylglycerol--glycerol-3-phosphate 3-phosphatidyltransferase synthesizes phosphatidylglycerophosphate (PGP). Sixth, phosphatidylglycerophosphatase and protein-tyrosine phosphatase dephosphorylates PGP to form phosphatidylglycerol (PG). Last, cardiolipin synthase catalyzes the synthesis of cardiolipin by transferring a phosphatidyl group from a second CDP-diacylglycerol to PG. It requires a divalent metal cation cofactor.

References:
PMID 16678169, PMID 21173190, PMID 22409430, PMID 18238778, PMID 16460752